partial TCA cycle (obligate autotrophs) in Betaproteobacteria bacterium
Subsystem of Betaproteobacteria_bacterium (AuReMe/HoloInteract), a genome-scale metabolic model of Betaproteobacteria bacterium. It holds 5 reactions and 5 genes.

- (S)-malate <-> fumarate + H2O in the cytosol. fumarate hydratase, encoded by IPN24_20465.
- an electron-transfer quinone + succinate <-> an electron-transfer quinol + fumarate in the cytosol. succinate dehydrogenase flavoprotein subunit, encoded by IPN24_01875.
- D-threo-isocitrate + NADP+ <-> 2-oxoglutarate + CO2 + NADPH in the cytosol. NADP-dependent isocitrate dehydrogenase, encoded by IPN24_13005.
- phosphoenolpyruvate + hydrogencarbonate -> phosphate + oxaloacetate in the cytosol. phosphoenolpyruvate carboxylase, encoded by IPN24_09605.
- acetyl-CoA + H2O + oxaloacetate -> citrate + coenzyme A + H+ in the cytosol. citrate (Si)-synthase, encoded by IPN24_01890.